KBase model GCF_000815065.1: Amino sugar and nucleotide sugar metabolism
Organism: Mesomycoplasma flocculare ATCC 27399
5 reactions and 2 genes.
The model file names no subsystems; reactions are grouped by the subsystem or pathway that their identifiers have in BiGG, VMH, KEGG or MetaCyc, so a group may be only a fragment of its pathway.

1. N-Acetyl-D-glucosamine-6-phosphate amidohydrolase, EC 3.5.1.25
   H2O + N-Acetyl-D-glucosamine 6-phosphate <=> Acetate + D-Glucosamine phosphate  (cytosol)
   Genes: MYF_RS02580

2. D-glucosamine-6-phosphate aminohydrolase (ketol isomerizing), EC 3.5.99.6
   H2O + D-Glucosamine phosphate <=> NH3 + D-fructose-6-phosphate  (cytosol)
   Genes: MYF_RS02595

3. ATP:N-acetyl-D-glucosamine 6-phosphotransferase, EC 2.7.1.59
   ADP + H+ + N-Acetyl-D-glucosamine 6-phosphate => ATP + N-Acetyl-D-glucosamine  (cytosol)

4. Phosphoenolpyruvate:UDP-N-acetyl-D-glucosamine 1-carboxyvinyl-transferase, EC 2.5.1.7
   UDP-N-acetylglucosamine + Phosphoenolpyruvate => Phosphate + UDP-N-acetylglucosamine enolpyruvate  (cytosol)

5. UDP-N-acetylmuramate:NADP+ oxidoreductase, EC 1.1.1.158, 1.3.1.98
   NADPH + H+ + UDP-N-acetylglucosamine enolpyruvate => NADP + UDP-MurNAc  (cytosol)